One subsystem of The Consensus Genome-Scale Metabolic Model of Yeast (hongzhonglu/digital_cell_course), a genome-scale metabolic model of Saccharomyces cerevisiae S288C: 5 reactions and 8 genes.

reaction | equation | compartment | EC | gene rule | PMID
phenylpyruvate decarboxylase | H+ + keto-phenylpyruvate → carbon dioxide + phenylacetaldehyde | cytoplasm | 4.1.1.43 | ARO10 [YDR380W] | 12902239
aldehyde dehydrogenase (2-phenylethanol, NAD) | H+ + NADH + phenylacetaldehyde → 2-phenylethanol + NAD | cytoplasm | 1.1.1.-, 1.1.1.1, 1.1.1.284 | ADH5 [YBR145W] or SFA1 [YDL168W] or ADH1 [YOL086C] | 12702265
aldehyde dehydrogenase (2-phenylethanol, NADP) | H+ + NADPH + phenylacetaldehyde → 2-phenylethanol + NADP(+) | cytoplasm | 1.1.1.2 | ADH7 [YCR105W] or ADH6 [YMR318C] | 11742541, 12423374
aldehyde dehydrogenase (phenylacetaldehyde, NAD) | H2O + NAD + phenylacetaldehyde → 2 H+ + NADH + phenylacetic acid | cytoplasm | 1.2.1.3 | ALD3 [YMR169C] or ALD2 [YMR170C] | 8801420
R06790 | H+ + phenylacetic acid → 4-hydroxyphenyl acetate | cytoplasm | - | - | -

Subsystem: Phenylalanine metabolism